Fatty acid elongation in Streptococcus mutans OMZ175
Subsystem of 857099.9 (emmamglass/PATHGENN), a genome-scale metabolic model of Streptococcus mutans OMZ175. It holds 8 reactions and 2 genes.
The model file names no subsystems; reactions are grouped by the subsystem or pathway that their identifiers have in BiGG, VMH, KEGG or MetaCyc, so a group may be only a fragment of its pathway.
Identifiers like rst:ATY39_10555 are KEGG genes, often of other species, which seem to stand in for this genome's matching genes.

- H2O + Palmitoyl-CoA -> Palmitate + CoA + H+ in the cytosol. Palmitoyl-Coa Deacylase (EC 3.1.2.2, 3.1.2.22), encoded by rst:ATY39_10555.
- (S)-Hydroxyoctanoyl-CoA <-> H2O + (2E)-Octenoyl-CoA in the cytosol. Enoyl-Coa Hydratase (C8:0) (EC 4.2.1.17, 4.2.1.74), encoded by dex:HWD60_13890.
- (S)-Hydroxyhexanoyl-CoA <-> H2O + (2E)-Hexenoyl-CoA in the cytosol. Enoyl-Coa Hydratase (C6:0) (EC 4.2.1.-, 4.2.1.17, 4.2.1.74), encoded by dex:HWD60_13890.
- (S)-3-Hydroxytetradecanoyl-CoA <-> H2O + (2E)-Tetradecenoyl-CoA in the cytosol. Enoyl-Coa Hydratase (C14:0) (EC 4.2.1.17, 4.2.1.74), encoded by dex:HWD60_13890.
- (S)-3-Hydroxydodecanoyl-CoA <-> H2O + (2E)-Dodecenoyl-CoA in the cytosol. Enoyl-Coa Hydratase (C12:0) (EC 4.2.1.17, 4.2.1.74), encoded by dex:HWD60_13890.
- (S)-Hydroxydecanoyl-CoA <-> H2O + (2E)-Decenoyl-CoA in the cytosol. Enoyl-Coa Hydratase (C10:0) (EC 4.2.1.17, 4.2.1.74), encoded by dex:HWD60_13890.
- (S)-3-Hydroxyacyl-CoA <-> trans-2-Enoyl-CoA + H2O in the cytosol. (3S)-3-Hydroxyacyl-CoA hydro-lyase (EC 4.2.1.-, 4.2.1.134, 4.2.1.17), encoded by dex:HWD60_13890.
- (S)-3-Hydroxyhexadecanoyl-CoA <-> H2O + (2E)-Hexadecenoyl-CoA in the cytosol. Enoyl-Coa Hydratase (C16:0) (EC 4.2.1.17, 4.2.1.74), encoded by dex:HWD60_13890.